Cardiolipin Biosynthesis CL(i-13:0/a-15:0/i-15:0/i-14:0) (SMP0055756, PW056673)

Organism: Homo sapiens
Category: Disease

Summary:
Cardiolipin (CL) is an important component of the inner mitochondrial membrane where it constitutes about 20% of the total lipid composition. It is essential for the optimal function of numerous enzymes that are involved in mitochondrial energy metabolism. (Wikipedia) Cardiolipin biosynthesis occurs mainly in the mitochondria, but there also exists an alternative synthesis route for CDP-diacylglycerol that takes place in the endoplasmic reticulum. This second route may supplement this pathway. All membrane-localized enzymes are coloured dark green in the image. First, dihydroxyacetone phosphate (or glycerone phosphate) from glycolysis is used by the cytosolic enzyme glycerol-3-phosphate dehydrogenase [NAD(+)] to synthesize sn-glycerol 3-phosphate. Second, the mitochondrial outer membrane enzyme glycerol-3-phosphate acyltransferase esterifies an acyl-group to the sn-1 position of sn-glycerol 3-phosphate to form 1-acyl-sn-glycerol 3-phosphate (lysophosphatidic acid or LPA). Third, the enzyme 1-acyl-sn-glycerol-3-phosphate acyltransferase converts LPA into phosphatidic acid (PA or 1,2-diacyl-sn-glycerol 3-phosphate) by esterifying an acyl-group to the sn-2 position of the glycerol backbone. PA is then transferred to the inner mitochondrial membrane to continue cardiolipin synthesis. Fourth, magnesium-dependent phosphatidate cytidylyltransferase catalyzes the conversion of PA into CDP-diacylglycerol. Fifth, CDP-diacylglycerol--glycerol-3-phosphate 3-phosphatidyltransferase synthesizes phosphatidylglycerophosphate (PGP). Sixth, phosphatidylglycerophosphatase and protein-tyrosine phosphatase dephosphorylates PGP to form phosphatidylglycerol (PG). Last, cardiolipin synthase catalyzes the synthesis of cardiolipin by transferring a phosphatidyl group from a second CDP-diacylglycerol to PG. It requires a divalent metal cation cofactor. Newly synthesized cardiolipins undergo remodeling, a process carried out by the enzyme tafazzin. A mutated tafazzin gene disrupts this post-synthetic remodeling and causes Barth syndrome (BTHS), an X-linked human disease (PMID: 16973164). BTHS patients seem to lack acyl specificity and consequently, many potential cardiolipin species can exist (PMID: 16226238).

Reactions:
1. NADH + Dihydroxyacetone phosphate + Hydrogen Ion => NAD + Glycerol 3-phosphate; catalysed by Glycerol-3-phosphate dehydrogenase [NAD(+)], cytoplasmic (GPD1)
2. Isotridecanoyl-CoA + Glycerol 3-phosphate => Coenzyme A + LPA(i-13:0/0:0); catalysed by Glycerol-3-phosphate acyltransferase 1, mitochondrial (GPAM)
3. LPA(i-13:0/0:0) + Anteisopentadecanoyl-CoA => Coenzyme A + PA(i-13:0/a-15:0); catalysed by 1-acyl-sn-glycerol-3-phosphate acyltransferase epsilon (AGPAT5)
4. Cytidine triphosphate + PA(i-13:0/a-15:0) => CDP-DG(i-13:0/a-15:0) + Pyrophosphate; catalysed by Phosphatidate cytidylyltransferase 2 (CDS2); EC 2.7.7.41
5. CDP-DG(i-13:0/a-15:0) + Glycerol 3-phosphate => PGP(i-13:0/a-15:0) + Cytidine monophosphate; catalysed by CDP-diacylglycerol--glycerol-3-phosphate 3-phosphatidyltransferase, mitochondrial (PGS1); EC 2.7.8.5
6. PGP(i-13:0/a-15:0) + Water => PG(i-13:0/a-15:0) + Phosphate; catalysed by Phosphatidylglycerophosphatase and protein-tyrosine phosphatase 1 (PTPMT1)
7. PG(i-13:0/a-15:0) + CDP-DG(i-15:0/i-14:0) => Cytidine monophosphate + CL(i-13:0/a-15:0/i-15:0/i-14:0); catalysed by Cardiolipin synthase (CRLS1)

Linked pathways:
Glycolysis via Dihydroxyacetone phosphate

Proteins:
Phosphatidate cytidylyltransferase 2 (CDS2, O95674); Cardiolipin synthase (CRLS1, Q9UJA2); CDP-diacylglycerol--glycerol-3-phosphate 3-phosphatidyltransferase, mitochondrial (PGS1, Q32NB8); Glycerol-3-phosphate acyltransferase 1, mitochondrial (GPAM, Q9HCL2); Glycerol-3-phosphate dehydrogenase [NAD(+)], cytoplasmic (GPD1, P21695); Phosphatidylglycerophosphatase and protein-tyrosine phosphatase 1 (PTPMT1, Q8WUK0); 1-acyl-sn-glycerol-3-phosphate acyltransferase epsilon (AGPAT5, Q9NUQ2)

Metabolites:
Anteisopentadecanoyl-CoA; CDP-DG(i-13:0/a-15:0); CDP-DG(i-15:0/i-14:0); CL(i-13:0/a-15:0/i-15:0/i-14:0); Coenzyme A; Cytidine monophosphate; Cytidine triphosphate; Dihydroxyacetone phosphate; Glycerol 3-phosphate; Hydrogen Ion; Isotridecanoyl-CoA; LPA(i-13:0/0:0); NAD; NADH; PA(i-13:0/a-15:0); PG(i-13:0/a-15:0); PGP(i-13:0/a-15:0); Phosphate; Pyrophosphate; Water

References:
PMID 16678169, PMID 21173190, PMID 22409430, PMID 18238778, PMID 16460752, PMID 24549054, PMID 7772607, PMID 14702039, PMID 17974005